BC (cumbof/muODE): reductive TCA cycle II
Organism: an organism or community that the file does not name
21 reactions and 9 genes.

1. (S)-malate:NAD+ oxidoreductase (rxn00248_c0), EC 1.1.1.37
   NAD + L-Malate <=> H+ + NADH + Oxaloacetate  (cytosol)
   Genes: CP022412_2_1224

2. (S)-malate hydro-lyase (fumarate-forming) (rxn00799_c0), EC 4.2.1.2
   L-Malate <=> H2O + Fumarate  (cytosol)
   Genes: CP022412_2_377 or CP022412_2_77

3. fumarate reductase (rxn08527_c0), EC 1.3.5.1
   Fumarate + Menaquinol 8 => Succinate + Menaquinone 8  (cytosol)
   Genes: CP022412_2_705

4. Succinate:CoA ligase (ADP-forming) (rxn00285_c0), EC 6.2.1.5
   ATP + CoA + Succinate <=> ADP + Phosphate + Succinyl-CoA  (cytosol)
   Genes: CP022412_2_2616 and CP022412_2_2617

5. 2-oxoglutarate synthase (rxn31312_c0), EC 1.2.7.3
   CO2 + H+ + Succinyl-CoA + 2 Reducedferredoxin <=> 2-Oxoglutarate + CoA + 2 Oxidizedferredoxin  (cytosol)
   Genes: CP022412_2_497 and CP022412_2_498

6. pyruvate ferredoxin oxidoreductase (rxn05938_c0), EC 1.2.7.1
   CO2 + H+ + Acetyl-CoA + 2 Reducedferredoxin <=> Pyruvate + CoA + 2 Oxidizedferredoxin  (cytosol)

7. fumarate reductase complex (i.e. FRD, involved in anaerobic respiration, repressed in aerobic respiration) (rxn09272_c0), EC 1.3.5.1
   Succinate + Ubiquinone-8 => Fumarate + Ubiquinol-8  (cytosol)
   Genes: CP022412_2_705

8. fumarate reductase (rxn08528_c0), EC 1.3.5.1
   Fumarate + 2-Demethylmenaquinol 8 => Succinate + 2-Demethylmenaquinone 8  (cytosol)
   Genes: CP022412_2_705

9. Succinic dehydrogenase (rxn09417_c0), EC 1.3.5.1
   Succinate + Ubiquinone-6 => Fumarate + Ubiquinol-6  (cytosol)
   Genes: CP022412_2_705

10. fumarate reductase (rxn10619_c0), EC 1.3.5.1
   Fumarate + Menaquinol6 => Succinate + Menaquinone6  (cytosol)
   Genes: CP022412_2_705

11. succinate dehydrogenase (menaquinol 7:0 proton) (rxn13706_c0), EC 1.3.5.1
   Fumarate [cytosol] + mql7 [extracellular space] <=> Succinate [cytosol] + Menaquinone 7 [extracellular space]
   Genes: CP022412_2_705

12. succinate dehydrogenase (methylmenaquinol 7: 0proton) (rxn13707_c0), EC 1.3.5.1
   Fumarate [cytosol] + methymenaquinol 7 [extracellular space] => Succinate [cytosol] + methylmenaquinone 7 [extracellular space]
   Genes: CP022412_2_705

13. citrate hydroxymutase (rxn00973_c0), EC 4.2.1.3
   Citrate <=> Isocitrate  (cytosol)
   Genes: CP022412_2_3577

14. isocitrate hydro-lyase (cis-aconitate-forming) (rxn01388_c0), EC 4.2.1.3
   Isocitrate <=> H2O + cis-Aconitate  (cytosol)
   Genes: CP022412_2_3577

15. citrate hydro-lyase (cis-aconitate-forming) (rxn00974_c0), EC 4.2.1.3
   Citrate <=> H2O + cis-Aconitate  (cytosol)
   Genes: CP022412_2_3577

16. isocitrate hydro-lyase (cis-aconitate-forming) (rxn15280_c0), EC 4.2.1.3
   D-threo-Isocitric acid <=> H2O + cis-Aconitate  (cytosol)
   Genes: CP022412_2_3577

17. isocitrate hydro-lyase (cis-aconitate-forming) (rxn15281_c0), EC 4.2.1.3
   D-erythro-Isocitric acid <=> H2O + cis-Aconitate  (cytosol)
   Genes: CP022412_2_3577

18. Itaconate:CoA ligase (ADP-forming) (rxn01731_c0), EC 6.2.1.5
   H+ + ATP + CoA + Itaconate <=> ADP + Phosphate + Itaconyl-CoA  (cytosol)
   Genes: CP022412_2_2616 and CP022412_2_2617

19. 3-(3,5-Diiodo-4-hydroxyphenyl)lactate:NAD+ oxidoreductase (rxn02459_c0), EC 1.1.1.37
   NAD + 3-(3,5-Diiodo-4-hydroxyphenyl)lactate <=> H+ + NADH + 3,5-Diiodo-4-hydroxyphenylpyruvate  (cytosol)
   Genes: CP022412_2_1224

20. citrate hydroxymutase (rxn15171_c0), EC 4.2.1.3
   Citrate <=> D-threo-Isocitric acid  (cytosol)
   Genes: CP022412_2_3577

21. citrate hydroxymutase (rxn15172_c0), EC 4.2.1.3
   Citrate <=> D-erythro-Isocitric acid  (cytosol)
   Genes: CP022412_2_3577